ecModel_batch (SysBioChalmers/EnzymeConstrained_humanModels): Pool reactions
Organism: Homo sapiens
19 reactions and 13 genes.

- 0.0001 1-acylglycerol-3P-10,13,16,19-doco + 0.0001 1-acylglycerol-3P-10,13,16-docosa + 0.0001 1-acylglycerol-3P-10-heptade + 0.0001 1-acylglycerol-3P-11,14,17-eico + 0.0001 1-acylglycerol-3P-11,14-eicosa + 0.0001 1-acylglycerol-3P-11-docose + 0.0001 1-acylglycerol-3P-11-eico + 0.0001 1-acylglycerol-3P-12,15,18,21-tetra + 0.0001 1-acylglycerol-3P-13,16,19-doco + 0.0001 1-acylglycerol-3P-13,16-docosa + 0.0001 1-acylglycerol-3P-13-docose + 0.0001 1-acylglycerol-3P-13-eicose + 0.0001 1-acylglycerol-3P-13-octade + 0.0001 1-acylglycerol-3P-15-tetra + 0.0081 1-acylglycerol-3P-4,7,10,13,16,19-doco + 0.0016 1-acylglycerol-3P-4,7,10,13,16-docosa + 0.0003 1-acylglycerol-3P-5,8,11,14,17-eico + 0.0001 1-acylglycerol-3P-5,8,11-eico + 0.0001 1-acylglycerol-3P-5-tetrade + 0.0001 1-acylglycerol-3P-6,9,12,15,18,21-tetra + 0.0001 1-acylglycerol-3P-6,9,12,15,18-tetraco + 0.0025 1-acylglycerol-3P-6,9,12,15-octa + 0.0001 1-acylglycerol-3P-6,9-octa + 0.0018 1-acylglycerol-3P-7,10,13,16,19-docosa + 0.0032 1-acylglycerol-3P-7,10,13,16-docosa + 0.0229 1-acylglycerol-3P-7-hexade + 0.0001 1-acylglycerol-3P-7-octade + 0.0001 1-acylglycerol-3P-7-tetrade + 0.0001 1-acylglycerol-3P-8,11,14,17-eico + 0.0001 1-acylglycerol-3P-8,11-eico + 0.0001 1-acylglycerol-3P-9,12,15,18,21-tetra + 0.0001 1-acylglycerol-3P-9,12,15,18-tetraco + 0.0001 1-acylglycerol-3P-9-eicose + 0.0001 1-acylglycerol-3P-9-heptade + 0.0001 1-acylglycerol-3P-9-octade + 0.0001 1-acylglycerol-3P-9-tetrade + 0.0521 1-acylglycerol-3P-arach + 0.0217 1-acylglycerol-3P-cis-vac + 0.0023 1-acylglycerol-3P-dihomo-gamma + 0.0001 1-acylglycerol-3P-docosa + 0.0001 1-acylglycerol-3P-eico + 0.003 1-acylglycerol-3P-gamma-lin + 0.0001 1-acylglycerol-3P-heneico + 0.0001 1-acylglycerol-3P-heptade + 0.0001 1-acylglycerol-3P-hexacosa + 0.0001 1-acylglycerol-3P-hexecose + 0.0001 1-acylglycerol-3P-laur + 0.281 1-acylglycerol-3P-lin + 0.0119 1-acylglycerol-3P-linolen + 0.0024 1-acylglycerol-3P-myrist + 0.0001 1-acylglycerol-3P-nanode + 0.4226 1-acylglycerol-3P-ol + 0.12 1-acylglycerol-3P-palm + 0.0001 1-acylglycerol-3P-palmn + 0.0001 1-acylglycerol-3P-pentade + 0.0384 1-acylglycerol-3P-stea + 0.0001 1-acylglycerol-3P-tetraco + 0.0001 1-acylglycerol-3P-trico + 0.0001 1-acylglycerol-3P-tridec => 1-acylglycerol-3P-bile-PC pool in the cytosol. HMR_0561, no gene assigned.
- LDL remnant => 25 2-lysolecithin pool + apoB100 + 110 CDP-diacylglycerol-LD-PI pool + 220 H+ + 425 PC-LD pool + 30 PE-LD pool + 160 SM pool in the lysosome. HMR_5238, no gene assigned.
- chylomicron remnant => 2-lysolecithin pool + apoB48 + apoE + 2 cholesterol + 3 cholesterol-ester pool + 2 H+ + PC-LD pool + PE-LD pool + PI pool + PS-LD pool + SM pool + 90 TAG-chylomicron pool in the lysosome. HMR_5247, no gene assigned.
- cholesterol-ester pool => 0.0004 cholesterol-ester-10,13,16,19-docosa + 0.0004 cholesterol-ester-10,13,16-docosa + 0.0004 cholesterol-ester-10-hepta + 0.0004 cholesterol-ester-11,14,17-eico + 0.0004 cholesterol-ester-11,14-eicosa + 0.0004 cholesterol-ester-11-docose + 0.0004 cholesterol-ester-11-eico + 0.0004 cholesterol-ester-12,15,18,21-tetracosa + 0.0004 cholesterol-ester-13,16,19-doco + 0.0004 cholesterol-ester-13,16-docosa + 0.0004 cholesterol-ester-13-docose + 0.0004 cholesterol-ester-13-eicose + 0.0004 cholesterol-ester-13-octade + 0.0004 cholesterol-ester-15-tetra + 0.0278 cholesterol-ester-4,7,10,13,16,19-doco + 0.0038 cholesterol-ester-4,7,10,13,16-docosa + 0.0116 cholesterol-ester-5,8,11,14,17-eico + 0.0004 cholesterol-ester-5,8,11-eico + 0.0004 cholesterol-ester-5-tetra + 0.0004 cholesterol-ester-6,9,12,15,18,21-tetra + 0.0004 cholesterol-ester-6,9,12,15,18-tetraco + 0.0025 cholesterol-ester-6,9,12,15-octa + 0.0004 cholesterol-ester-6,9-octa + 0.0059 cholesterol-ester-7,10,13,16,19-docosa + 0.0014 cholesterol-ester-7,10,13,16-docosa + 0.0004 cholesterol-ester-7-hexa + 0.0004 cholesterol-ester-7-octade + 0.0004 cholesterol-ester-7-tetrade + 0.0115 cholesterol-ester-8,11,14,17-eico + 0.0004 cholesterol-ester-8,11-eico + 0.0004 cholesterol-ester-9,12,15,18,21-tetra + 0.0004 cholesterol-ester-9,12,15,18-tetraco + 0.0004 cholesterol-ester-9-eicose + 0.0004 cholesterol-ester-9-heptade + 0.0004 cholesterol-ester-9-octa + 0.0004 cholesterol-ester-9-tetrade + 0.1083 cholesterol-ester-arach + 0.025 cholesterol-ester-cis-vac + 0.0215 cholesterol-ester-dihomo-gamma + 0.0004 cholesterol-ester-docosa + 0.0004 cholesterol-ester-eico + 0.0029 cholesterol-ester-gamma-lin + 0.0004 cholesterol-ester-heneico + 0.0004 cholesterol-ester-hepta + 0.0004 cholesterol-ester-hexacosa + 0.0004 cholesterol-ester-hexecose + 0.0004 cholesterol-ester-laur + 0.1915 cholesterol-ester-lin + 0.0084 cholesterol-ester-linolen + 0.0133 cholesterol-ester-myrist + 0.0004 cholesterol-ester-nanode + 0.1545 cholesterol-ester-ol + 0.222 cholesterol-ester-palm + 0.0219 cholesterol-ester-palmn + 0.0004 cholesterol-ester-penta + 0.1498 cholesterol-ester-stea + 0.0004 cholesterol-ester-tetraco + 0.0004 cholesterol-ester-trico + 0.0004 cholesterol-ester-tridec in the lysosome. cholesterol-ester pool formation and breakdown, no gene assigned.
- 0.0004 cholesterol-ester-10,13,16,19-docosa + 0.0004 cholesterol-ester-10,13,16-docosa + 0.0004 cholesterol-ester-10-hepta + 0.0004 cholesterol-ester-11,14,17-eico + 0.0004 cholesterol-ester-11,14-eicosa + 0.0004 cholesterol-ester-11-docose + 0.0004 cholesterol-ester-11-eico + 0.0004 cholesterol-ester-12,15,18,21-tetracosa + 0.0004 cholesterol-ester-13,16,19-doco + 0.0004 cholesterol-ester-13,16-docosa + 0.0004 cholesterol-ester-13-docose + 0.0004 cholesterol-ester-13-eicose + 0.0004 cholesterol-ester-13-octade + 0.0004 cholesterol-ester-15-tetra + 0.0278 cholesterol-ester-4,7,10,13,16,19-doco + 0.0038 cholesterol-ester-4,7,10,13,16-docosa + 0.0116 cholesterol-ester-5,8,11,14,17-eico + 0.0004 cholesterol-ester-5,8,11-eico + 0.0004 cholesterol-ester-5-tetra + 0.0004 cholesterol-ester-6,9,12,15,18,21-tetra + 0.0004 cholesterol-ester-6,9,12,15,18-tetraco + 0.0025 cholesterol-ester-6,9,12,15-octa + 0.0004 cholesterol-ester-6,9-octa + 0.0059 cholesterol-ester-7,10,13,16,19-docosa + 0.0014 cholesterol-ester-7,10,13,16-docosa + 0.0004 cholesterol-ester-7-hexa + 0.0004 cholesterol-ester-7-octade + 0.0004 cholesterol-ester-7-tetrade + 0.0115 cholesterol-ester-8,11,14,17-eico + 0.0004 cholesterol-ester-8,11-eico + 0.0004 cholesterol-ester-9,12,15,18,21-tetra + 0.0004 cholesterol-ester-9,12,15,18-tetraco + 0.0004 cholesterol-ester-9-eicose + 0.0004 cholesterol-ester-9-heptade + 0.0004 cholesterol-ester-9-octa + 0.0004 cholesterol-ester-9-tetrade + 0.1083 cholesterol-ester-arach + 0.025 cholesterol-ester-cis-vac + 0.0215 cholesterol-ester-dihomo-gamma + 0.0004 cholesterol-ester-docosa + 0.0004 cholesterol-ester-eico + 0.0029 cholesterol-ester-gamma-lin + 0.0004 cholesterol-ester-heneico + 0.0004 cholesterol-ester-hepta + 0.0004 cholesterol-ester-hexacosa + 0.0004 cholesterol-ester-hexecose + 0.0004 cholesterol-ester-laur + 0.1915 cholesterol-ester-lin + 0.0084 cholesterol-ester-linolen + 0.0133 cholesterol-ester-myrist + 0.0004 cholesterol-ester-nanode + 0.1545 cholesterol-ester-ol + 0.222 cholesterol-ester-palm + 0.0219 cholesterol-ester-palmn + 0.0004 cholesterol-ester-penta + 0.1498 cholesterol-ester-stea + 0.0004 cholesterol-ester-tetraco + 0.0004 cholesterol-ester-trico + 0.0004 cholesterol-ester-tridec => cholesterol-ester pool in the lysosome. cholesterol-ester pool formation and breakdown (reversible), no gene assigned.
- 1-acylglycerol-VLDL pool + H2O => pmet_HMR_0010 in the cytosol. (arm), encoded by MGLL or ABHD12 or ABHD6.
- 0.00024582 prot_Q99685 [extracellular] + pmet_HMR_0010 [cytosol] => glycerol [cytosol] + fatty acid-VLDL pool [cytosol]. (No1), encoded by MGLL.
- 0.00024582 prot_Q8N2K0 [extracellular] + pmet_HMR_0010 [cytosol] => glycerol [cytosol] + fatty acid-VLDL pool [cytosol]. (No2), encoded by ABHD12.
- 0.00024582 prot_Q9BV23 [extracellular] + pmet_HMR_0010 [cytosol] => glycerol [cytosol] + fatty acid-VLDL pool [cytosol]. (No3), encoded by ABHD6.
- 0.0001 (10Z)-heptadecenoyl-CoA + 0.0001 (11Z)-docosenoyl-CoA + 0.0001 (11Z)-eicosenoyl-CoA + 0.0001 (11Z,14Z)-eicosadienoyl-CoA + 0.0001 (11Z,14Z,17Z)-eicosatrienoyl-CoA + 0.0001 (13Z)-docosenoyl-CoA + 0.0001 (13Z)-eicosenoyl-CoA + 0.0001 (13Z)-octadecenoyl-CoA + 0.0001 (13Z,16Z)-docosadienoyl-CoA + 0.0001 (15Z)-tetracosenoyl-CoA + 0.0016 (4Z,7Z,10Z,13Z,16Z)-docosapentaenoyl-CoA + 0.0081 (4Z,7Z,10Z,13Z,16Z,19Z)-docosahexaenoyl-CoA + 0.0001 (5Z,8Z,11Z)-eicosatrienoyl-CoA + 0.0003 (5Z,8Z,11Z,14Z,17Z)-eicosapentaenoyl-CoA + 0.0001 (6Z,9Z)-octadecadienoyl-CoA + 0.0025 (6Z,9Z,12Z,15Z)-octadecatetraenoyl-CoA + 0.0001 (6Z,9Z,12Z,15Z,18Z)-tetracosapentaenoyl-CoA + 0.0001 (6Z,9Z,12Z,15Z,18Z,21Z)-tetracosahexaenoyl-CoA + 0.0001 (7Z)-octadecenoyl-CoA + 0.0001 (7Z)-tetradecenoyl-CoA + 0.0032 (7Z,10Z,13Z,16Z)-docosatetraenoyl-CoA + 0.0018 (7Z,10Z,13Z,16Z,19Z)-docosapentaenoyl-CoA + 0.0001 (8Z,11Z)-eicosadienoyl-CoA + 0.0001 (8Z,11Z,14Z,17Z)-eicosatetraenoyl-CoA + 0.0001 (9E)-octadecenoyl-CoA + 0.0001 (9E)-tetradecenoyl-CoA + 0.0001 (9Z,12Z,15Z,18Z)-tetracosatetraenoyl-CoA + 0.0001 (9Z,12Z,15Z,18Z,21Z)-tetracosapentaenoyl-CoA + 0.0001 10,13,16,19-docosatetraenoyl-CoA + 0.0001 10,13,16-docosatrienoyl-CoA + 0.0001 12,15,18,21-tetracosatetraenoyl-CoA + 0.0001 13,16,19-docosatrienoyl-CoA + 0.0001 5-tetradecenoyl-CoA + 0.0229 7-hexadecenoyl-CoA + 0.0001 9-eicosenoyl-CoA + 0.0001 9-heptadecenoyl-CoA + 0.0521 arachidonyl-CoA + 0.0217 cis-vaccenoyl-CoA + 0.0023 dihomo-gamma-linolenoyl-CoA + 0.0001 docosanoyl-CoA + 0.0001 eicosanoyl-CoA + 0.003 gamma-linolenoyl-CoA + 0.0001 heneicosanoyl-CoA + 0.0001 heptadecanoyl-CoA + 0.0001 hexacosanoyl-CoA + 0.0001 hexacosenoyl-CoA + 0.0001 lauroyl-CoA + 0.0119 linolenoyl-CoA + 0.281 linoleoyl-CoA + 0.0024 myristoyl-CoA + 0.0001 nonadecanoyl-CoA + 0.4226 oleoyl-CoA + 0.0001 palmitoleoyl-CoA + 0.12 palmitoyl-CoA + 0.0001 pentadecanoyl-CoA + 0.0384 stearoyl-CoA + 0.0001 tetracosanoyl-CoA + 0.0001 tricosanoyl-CoA + 0.0001 tridecanoyl-CoA => acyl-CoA-bile-PC pool in the cytosol. HMR_0553, no gene assigned.
- 0.19 1,2-diacylglycerol-LD-TAG pool + 0.0014 1-acyl-PE pool + 0.0024 1-radyl-2-acyl-sn-glycero-3-phosphocholine + 0.0006 2-lysolecithin pool + 0.005 cholesterol + 0.34 cholesterol-ester pool + 0.0008 O-1-alk-1-enyl-2-acyl-sn-glycero-3-phosphoethanolamine + 0.0092 PC-LD pool + 0.0034 PE-LD pool + 0.0016 PI pool + 0.0002 PS-LD pool + 0.0004 SM pool + 0.44 TAG-LD pool + 0.005 fatty acid pool => lipid droplet in the cytosol. HMR_0031, encoded by PLIN3 or PLIN2 or PLIN4 or BSCL2 or FITM2.
- lipid droplet => pmet_HMR_0032 in the cytosol. (arm), encoded by PRKACA or PRKACB or PPP1CA or PPP1CC or PPP1CB.
- 0.00050186 prot_P17612 [extracellular] + pmet_HMR_0032 [cytosol] => 0.19 1,2-diacylglycerol-LD-TAG pool [cytosol] + 0.0014 1-acyl-PE pool [cytosol] + 0.0024 1-radyl-2-acyl-sn-glycero-3-phosphocholine [cytosol] + 0.0006 2-lysolecithin pool [cytosol] + 0.005 cholesterol [cytosol] + 0.34 cholesterol-ester pool [cytosol] + 0.0008 O-1-alk-1-enyl-2-acyl-sn-glycero-3-phosphoethanolamine [cytosol] + 0.0092 PC-LD pool [cytosol] + 0.0034 PE-LD pool [cytosol] + 0.0016 PI pool [cytosol] + 0.0002 PS-LD pool [cytosol] + 0.0004 SM pool [cytosol] + 0.44 TAG-LD pool [cytosol] + 0.005 fatty acid pool [cytosol]. (No1), encoded by PRKACA.
- 0.00050186 prot_P22694 [extracellular] + pmet_HMR_0032 [cytosol] => 0.19 1,2-diacylglycerol-LD-TAG pool [cytosol] + 0.0014 1-acyl-PE pool [cytosol] + 0.0024 1-radyl-2-acyl-sn-glycero-3-phosphocholine [cytosol] + 0.0006 2-lysolecithin pool [cytosol] + 0.005 cholesterol [cytosol] + 0.34 cholesterol-ester pool [cytosol] + 0.0008 O-1-alk-1-enyl-2-acyl-sn-glycero-3-phosphoethanolamine [cytosol] + 0.0092 PC-LD pool [cytosol] + 0.0034 PE-LD pool [cytosol] + 0.0016 PI pool [cytosol] + 0.0002 PS-LD pool [cytosol] + 0.0004 SM pool [cytosol] + 0.44 TAG-LD pool [cytosol] + 0.005 fatty acid pool [cytosol]. (No2), encoded by PRKACB.
- 1.634e-06 prot_P62136 [extracellular] + pmet_HMR_0032 [cytosol] => 0.19 1,2-diacylglycerol-LD-TAG pool [cytosol] + 0.0014 1-acyl-PE pool [cytosol] + 0.0024 1-radyl-2-acyl-sn-glycero-3-phosphocholine [cytosol] + 0.0006 2-lysolecithin pool [cytosol] + 0.005 cholesterol [cytosol] + 0.34 cholesterol-ester pool [cytosol] + 0.0008 O-1-alk-1-enyl-2-acyl-sn-glycero-3-phosphoethanolamine [cytosol] + 0.0092 PC-LD pool [cytosol] + 0.0034 PE-LD pool [cytosol] + 0.0016 PI pool [cytosol] + 0.0002 PS-LD pool [cytosol] + 0.0004 SM pool [cytosol] + 0.44 TAG-LD pool [cytosol] + 0.005 fatty acid pool [cytosol]. (No3), encoded by PPP1CA.
- 1.634e-06 prot_P36873 [extracellular] + pmet_HMR_0032 [cytosol] => 0.19 1,2-diacylglycerol-LD-TAG pool [cytosol] + 0.0014 1-acyl-PE pool [cytosol] + 0.0024 1-radyl-2-acyl-sn-glycero-3-phosphocholine [cytosol] + 0.0006 2-lysolecithin pool [cytosol] + 0.005 cholesterol [cytosol] + 0.34 cholesterol-ester pool [cytosol] + 0.0008 O-1-alk-1-enyl-2-acyl-sn-glycero-3-phosphoethanolamine [cytosol] + 0.0092 PC-LD pool [cytosol] + 0.0034 PE-LD pool [cytosol] + 0.0016 PI pool [cytosol] + 0.0002 PS-LD pool [cytosol] + 0.0004 SM pool [cytosol] + 0.44 TAG-LD pool [cytosol] + 0.005 fatty acid pool [cytosol]. (No4), encoded by PPP1CC.
- 1.634e-06 prot_P62140 [extracellular] + pmet_HMR_0032 [cytosol] => 0.19 1,2-diacylglycerol-LD-TAG pool [cytosol] + 0.0014 1-acyl-PE pool [cytosol] + 0.0024 1-radyl-2-acyl-sn-glycero-3-phosphocholine [cytosol] + 0.0006 2-lysolecithin pool [cytosol] + 0.005 cholesterol [cytosol] + 0.34 cholesterol-ester pool [cytosol] + 0.0008 O-1-alk-1-enyl-2-acyl-sn-glycero-3-phosphoethanolamine [cytosol] + 0.0092 PC-LD pool [cytosol] + 0.0034 PE-LD pool [cytosol] + 0.0016 PI pool [cytosol] + 0.0002 PS-LD pool [cytosol] + 0.0004 SM pool [cytosol] + 0.44 TAG-LD pool [cytosol] + 0.005 fatty acid pool [cytosol]. (No5), encoded by PPP1CB.
- acyl-CoA pool => 0.0004 (10Z)-heptadecenoyl-CoA + 0.0004 (11Z)-docosenoyl-CoA + 0.0004 (11Z)-eicosenoyl-CoA + 0.0004 (11Z,14Z)-eicosadienoyl-CoA + 0.0004 (11Z,14Z,17Z)-eicosatrienoyl-CoA + 0.0004 (13Z)-docosenoyl-CoA + 0.0004 (13Z)-eicosenoyl-CoA + 0.0004 (13Z)-octadecenoyl-CoA + 0.0004 (13Z,16Z)-docosadienoyl-CoA + 0.0004 (15Z)-tetracosenoyl-CoA + 0.0038 (4Z,7Z,10Z,13Z,16Z)-docosapentaenoyl-CoA + 0.0278 (4Z,7Z,10Z,13Z,16Z,19Z)-docosahexaenoyl-CoA + 0.0004 (5Z,8Z,11Z)-eicosatrienoyl-CoA + 0.0116 (5Z,8Z,11Z,14Z,17Z)-eicosapentaenoyl-CoA + 0.0004 (6Z,9Z)-octadecadienoyl-CoA + 0.0025 (6Z,9Z,12Z,15Z)-octadecatetraenoyl-CoA + 0.0004 (6Z,9Z,12Z,15Z,18Z)-tetracosapentaenoyl-CoA + 0.0004 (6Z,9Z,12Z,15Z,18Z,21Z)-tetracosahexaenoyl-CoA + 0.0004 (7Z)-octadecenoyl-CoA + 0.0004 (7Z)-tetradecenoyl-CoA + 0.0014 (7Z,10Z,13Z,16Z)-docosatetraenoyl-CoA + 0.0059 (7Z,10Z,13Z,16Z,19Z)-docosapentaenoyl-CoA + 0.0004 (8Z,11Z)-eicosadienoyl-CoA + 0.0115 (8Z,11Z,14Z,17Z)-eicosatetraenoyl-CoA + 0.0004 (9E)-octadecenoyl-CoA + 0.0004 (9E)-tetradecenoyl-CoA + 0.0004 (9Z,12Z,15Z,18Z)-tetracosatetraenoyl-CoA + 0.0004 (9Z,12Z,15Z,18Z,21Z)-tetracosapentaenoyl-CoA + 0.0004 10,13,16,19-docosatetraenoyl-CoA + 0.0004 10,13,16-docosatrienoyl-CoA + 0.0004 12,15,18,21-tetracosatetraenoyl-CoA + 0.0004 13,16,19-docosatrienoyl-CoA + 0.0004 5-tetradecenoyl-CoA + 0.0004 7-hexadecenoyl-CoA + 0.0004 9-eicosenoyl-CoA + 0.0004 9-heptadecenoyl-CoA + 0.1083 arachidonyl-CoA + 0.025 cis-vaccenoyl-CoA + 0.0215 dihomo-gamma-linolenoyl-CoA + 0.0004 docosanoyl-CoA + 0.0004 eicosanoyl-CoA + 0.0029 gamma-linolenoyl-CoA + 0.0004 heneicosanoyl-CoA + 0.0004 heptadecanoyl-CoA + 0.0004 hexacosanoyl-CoA + 0.0004 hexacosenoyl-CoA + 0.0004 lauroyl-CoA + 0.0084 linolenoyl-CoA + 0.1915 linoleoyl-CoA + 0.0133 myristoyl-CoA + 0.0004 nonadecanoyl-CoA + 0.1545 oleoyl-CoA + 0.0219 palmitoleoyl-CoA + 0.222 palmitoyl-CoA + 0.0004 pentadecanoyl-CoA + 0.1498 stearoyl-CoA + 0.0004 tetracosanoyl-CoA + 0.0004 tricosanoyl-CoA + 0.0004 tridecanoyl-CoA in the cytosol. acyl-CoA pool formation and breakdown, no gene assigned.
- 0.0004 (10Z)-heptadecenoyl-CoA + 0.0004 (11Z)-docosenoyl-CoA + 0.0004 (11Z)-eicosenoyl-CoA + 0.0004 (11Z,14Z)-eicosadienoyl-CoA + 0.0004 (11Z,14Z,17Z)-eicosatrienoyl-CoA + 0.0004 (13Z)-docosenoyl-CoA + 0.0004 (13Z)-eicosenoyl-CoA + 0.0004 (13Z)-octadecenoyl-CoA + 0.0004 (13Z,16Z)-docosadienoyl-CoA + 0.0004 (15Z)-tetracosenoyl-CoA + 0.0038 (4Z,7Z,10Z,13Z,16Z)-docosapentaenoyl-CoA + 0.0278 (4Z,7Z,10Z,13Z,16Z,19Z)-docosahexaenoyl-CoA + 0.0004 (5Z,8Z,11Z)-eicosatrienoyl-CoA + 0.0116 (5Z,8Z,11Z,14Z,17Z)-eicosapentaenoyl-CoA + 0.0004 (6Z,9Z)-octadecadienoyl-CoA + 0.0025 (6Z,9Z,12Z,15Z)-octadecatetraenoyl-CoA + 0.0004 (6Z,9Z,12Z,15Z,18Z)-tetracosapentaenoyl-CoA + 0.0004 (6Z,9Z,12Z,15Z,18Z,21Z)-tetracosahexaenoyl-CoA + 0.0004 (7Z)-octadecenoyl-CoA + 0.0004 (7Z)-tetradecenoyl-CoA + 0.0014 (7Z,10Z,13Z,16Z)-docosatetraenoyl-CoA + 0.0059 (7Z,10Z,13Z,16Z,19Z)-docosapentaenoyl-CoA + 0.0004 (8Z,11Z)-eicosadienoyl-CoA + 0.0115 (8Z,11Z,14Z,17Z)-eicosatetraenoyl-CoA + 0.0004 (9E)-octadecenoyl-CoA + 0.0004 (9E)-tetradecenoyl-CoA + 0.0004 (9Z,12Z,15Z,18Z)-tetracosatetraenoyl-CoA + 0.0004 (9Z,12Z,15Z,18Z,21Z)-tetracosapentaenoyl-CoA + 0.0004 10,13,16,19-docosatetraenoyl-CoA + 0.0004 10,13,16-docosatrienoyl-CoA + 0.0004 12,15,18,21-tetracosatetraenoyl-CoA + 0.0004 13,16,19-docosatrienoyl-CoA + 0.0004 5-tetradecenoyl-CoA + 0.0004 7-hexadecenoyl-CoA + 0.0004 9-eicosenoyl-CoA + 0.0004 9-heptadecenoyl-CoA + 0.1083 arachidonyl-CoA + 0.025 cis-vaccenoyl-CoA + 0.0215 dihomo-gamma-linolenoyl-CoA + 0.0004 docosanoyl-CoA + 0.0004 eicosanoyl-CoA + 0.0029 gamma-linolenoyl-CoA + 0.0004 heneicosanoyl-CoA + 0.0004 heptadecanoyl-CoA + 0.0004 hexacosanoyl-CoA + 0.0004 hexacosenoyl-CoA + 0.0004 lauroyl-CoA + 0.0084 linolenoyl-CoA + 0.1915 linoleoyl-CoA + 0.0133 myristoyl-CoA + 0.0004 nonadecanoyl-CoA + 0.1545 oleoyl-CoA + 0.0219 palmitoleoyl-CoA + 0.222 palmitoyl-CoA + 0.0004 pentadecanoyl-CoA + 0.1498 stearoyl-CoA + 0.0004 tetracosanoyl-CoA + 0.0004 tricosanoyl-CoA + 0.0004 tridecanoyl-CoA => acyl-CoA pool in the cytosol. acyl-CoA pool formation and breakdown (reversible), no gene assigned.

Genes: PLIN3, PLIN2, PLIN4, BSCL2, FITM2, MGLL, ABHD12, ABHD6, PRKACA, PRKACB, PPP1CA, PPP1CC, PPP1CB